One subsystem of 1196174.3 (emmamglass/PATHGENN), a genome-scale metabolic model of Listeria monocytogenes serotype 4b str. 02-6679: 4 reactions and 1 gene.
The model file names no subsystems; reactions are grouped by the subsystem or pathway that their identifiers have in BiGG, VMH, KEGG or MetaCyc, so a group may be only a fragment of its pathway.
The model names genes by KEGG entries, such as lmog:BN389_20960. These are probably homologs, not this organism's own genes.

- Glycochenodeoxycholate + H2O ⇌ Chenodiol + Glycine in the cytosol. Glycochenodeoxycholate amidohydrolase (EC 3.5.1.24), encoded by lmog:BN389_20960.
- Glycocholate + H2O ⇌ Cholate + Glycine in the cytosol. Glycocholate amidohydrolase (EC 3.5.1.24), encoded by lmog:BN389_20960.
- Taurocholate + H2O ⇌ Taurine + Cholate in the cytosol. Taurocholate amidohydrolase (EC 3.5.1.24), encoded by lmog:BN389_20960.
- Taurochenodeoxycholate + H2O ⇌ Taurine + Chenodiol in the cytosol. chenodeoxycholoyltaurine amidohydrolase (EC 3.5.1.24, 3.5.1.74), encoded by lmog:BN389_20960.

Subsystem: Primary bile acid biosynthesis